Lysine biosynthesis in Dinoroseobacter shibae (strain DFL 12)
Subsystem of Path2Models BMID000000140832, a genome-scale metabolic model of Dinoroseobacter shibae (strain DFL 12). It holds 15 reactions and 15 genes.
The model assigns no subsystems; reactions are grouped by the KEGG pathway of their KEGG reaction, so a group may be only a fragment of its pathway. Arrows are two-way because the pipeline did not curate directions.

1. ATP:L-aspartate 4-phosphotransferase, EC 2.7.2.4
   ATP + L-aspartate(1-) ⇌ 4-phosphonato-L-aspartic acid(2-) + ADP  (intracellular)
   Genes: Dshi_2061
   KEGG R00480

2. L-Aspartate-4-semialdehyde:NADP+ oxidoreductase (phosphorylating), EC 1.2.1.11
   H(+) + 4-phosphonato-L-aspartic acid(2-) + NADPH ⇌ L-aspartate 4-semialdehyde + NADP(+) + phosphate  (intracellular)
   Genes: Dshi_3240
   KEGG R02291

3. L-Homoserine:NAD+ oxidoreductase, EC 1.1.1.3
   H(+) + NADH(2-) + L-aspartate 4-semialdehyde ⇌ L-homoserine zwitterion + NAD(+)  (intracellular)
   Genes: Dshi_2273
   KEGG R01773

4. L-homoserine:NADP+ oxidoreductase, EC 1.1.1.3
   H(+) + L-aspartate 4-semialdehyde + NADPH ⇌ L-homoserine zwitterion + NADP(+)  (intracellular)
   Genes: Dshi_2273
   KEGG R01775

5. 2,3,4,5-Tetrahydrodipicolinate:NADP+ oxidoreductase, EC 1.3.1.26
   H(+) + NADPH + (S)-2,3-dihydrodipicolinate ⇌ (S)-2,3,4,5-tetrahydrodipicolinate(2-) + NADP(+)  (intracellular)
   Genes: Dshi_3040
   KEGG R04199

6. 2,3,4,5-Tetrahydrodipicolinate:NAD+ oxidoreductase, EC 1.3.1.26
   H(+) + NADH(2-) + (S)-2,3-dihydrodipicolinate ⇌ (S)-2,3,4,5-tetrahydrodipicolinate(2-) + NAD(+)  (intracellular)
   Genes: Dshi_3040
   KEGG R04198

7. Succinyl-CoA:2,3,4,5-tetrahydropyridine-2,6-dicarboxylate N-succinyltransferase, EC 2.3.1.117
   H2O + (S)-2,3,4,5-tetrahydrodipicolinate(2-) + succinyl-CoA(5-) ⇌ CoA + L-2-succinylamino-6-oxoheptanedioate(3-)  (intracellular)
   Genes: Dshi_0006
   KEGG R04365

8. N-Succinyl-L-2,6-diaminoheptanedioate:2-oxoglutarate amino-transferase, EC 2.6.1.17
   L-2-succinylamino-6-oxoheptanedioate(3-) + L-glutamate ⇌ N-(3-carboxylatopropionyl)-LL-2,6-diaminopimelate(2-) + 2-oxoglutarate  (intracellular)
   Genes: Dshi_0798
   KEGG R04475

9. N-Succinyl-LL-2,6-diaminoheptanedioate amidohydrolase, EC 3.5.1.18
   succinate(2-) + (2S,6S)-2,6-diaminopimelic acid dizwitterion ⇌ N-(3-carboxylatopropionyl)-LL-2,6-diaminopimelate(2-) + H2O  (intracellular)
   Genes: Dshi_0012 or Dshi_3020
   KEGG R02734

10. L-aspartate-4-semialdehyde hydro-lyase [adding pyruvate and cyclizing; (2S,4S)-4-hydroxy-2,3,4,5-tetrahydrodipicolinate-forming], EC 4.3.3.-, 4.3.3.7
   pyruvate + L-aspartate 4-semialdehyde ⇌ H(+) + H2O + (4S)-4-hydroxy-2,3,4,5-tetrahydro-(2S)-dipicolinate  (intracellular)
   Genes: Dshi_0149 or Dshi_2446
   KEGG R10147

11. UDP-N-acetylmuramoyl-L-alanyl-D-glutamyl-meso-2,6-diaminoheptanedioate:D-alanyl-D-alanine ligase(ADP-forming), EC 6.3.2.10, 6.3.2.15
   H(+) + UDP-N-acetylmuramoyl-L-alanyl-D-glutamyl-6-carboxy-L-lysyl-D-alanyl-D-alanine + ADP + phosphate ⇌ UDP-N-acetylmuramoyl-L-alanyl-D-gamma-glutamyl-meso-2,6-diaminoheptanedioate(4-) + ATP + D-alanyl-D-alanine  (intracellular)
   Genes: Dshi_2470
   KEGG R04617

12. UDP-N-acetylmuramoyl-L-alanyl-D-glutamate:(L)-meso-2,6-diaminoheptanedioate gamma-ligase (ADP-forming), EC 6.3.2.13
   H(+) + UDP-N-acetylmuramoyl-L-alanyl-D-gamma-glutamyl-meso-2,6-diaminoheptanedioate(4-) + ADP + phosphate ⇌ ATP + meso-2,6-diaminopimelic acid dizwitterion + UDP-N-acetylmuramoyl-L-alanyl-D-glutamate(4-)  (intracellular)
   Genes: Dshi_2471
   KEGG R02788

13. LL-2,6-Diaminoheptanedioate 2-epimerase, EC 5.1.1.7
   (2S,6S)-2,6-diaminopimelic acid dizwitterion ⇌ meso-2,6-diaminopimelic acid dizwitterion  (intracellular)
   Genes: Dshi_3228
   KEGG R02735

14. meso-2,6-diaminoheptanedioate carboxy-lyase (L-lysine-forming), EC 4.1.1.20
   H(+) + meso-2,6-diaminopimelic acid dizwitterion ⇌ CO(2) + L-lysinium(1+)  (intracellular)
   Genes: Dshi_3059
   KEGG R00451

15. 2-Hydroxybutane-1,2,4-tricarboxylate hydro-lyase, EC 4.2.1.114, 4.2.1.36, 4.2.1.79
   H2O + but-1-ene-1,2,4-tricarboxylate ⇌ (2R)-homocitrate  (intracellular)
   Genes: Dshi_1851
   KEGG R03444